One subsystem of acaldus (SophiaSantos/DesignOptimizationMicrobialCommunities), a genome-scale metabolic model of an organism or community that the file does not name: 12 reactions.
The model file names no subsystems; reactions are grouped by the subsystem or pathway that their identifiers have in BiGG, VMH, KEGG or MetaCyc, so a group may be only a fragment of its pathway.

reaction | equation | compartment | EC | gene rule | PMID
(S)-1-Pyrroline-5-carboxylate + NADP+ + 2 H2O => L-Glutamate + NADPH + H+ | NADP+ + (S)-1-Pyrroline-5-carboxylate + 2 H2O → NADPH + L-Glutamate + H+ | cytoplasmic | - | - | -
L-Glutamine + D-Fructose 6-phosphate <=> L-Glutamate + D-Glucosamine 6-phosphate | L-Glutamine + D-Fructose 6-phosphate ⇌ D-Glucosamine 6-phosphate + L-Glutamate | cytoplasmic | - | - | -
ATP + Ammonia + L-Glutamate => Orthophosphate + ADP + L-Glutamine | Ammonia + ATP + L-Glutamate → L-Glutamine + ADP + Orthophosphate | cytoplasmic | - | - | -
L-Glutamine + 2-Oxoglutarate + NADPH + H+ => 2 L-Glutamate + NADP+ | NADPH + L-Glutamine + 2-Oxoglutarate + H+ → NADP+ + 2 L-Glutamate | cytoplasmic | - | - | -
L-Alanine + 2-Oxoglutarate <=> Pyruvate + L-Glutamate | L-Alanine + 2-Oxoglutarate ⇌ L-Glutamate + Pyruvate | cytoplasmic | - | - | -
L-Glutamate + NADP+ + H2O <=> 2-Oxoglutarate + Ammonia + NADPH + H+ | NADP+ + L-Glutamate + H2O ⇌ NADPH + Ammonia + 2-Oxoglutarate + H+ | cytoplasmic | - | - | -
Oxaloacetate + L-Glutamate <=> L-Aspartate + 2-Oxoglutarate | Oxaloacetate + L-Glutamate ⇌ L-Aspartate + 2-Oxoglutarate | cytoplasmic | - | - | -
ATP + L-Citrulline + L-Aspartate => AMP + Diphosphate + N-(L-Arginino)succinate | L-Aspartate + L-Citrulline + ATP → Diphosphate + N-(L-Arginino)succinate + AMP | cytoplasmic | - | - | -
N-(L-Arginino)succinate => Fumarate + L-Arginine | N-(L-Arginino)succinate → Fumarate + L-Arginine | cytoplasmic | - | - | -
L-Aspartate + H2O + Oxygen => Oxaloacetate + Ammonia + Hydrogen peroxide | Oxygen + L-Aspartate + H2O → Ammonia + Hydrogen peroxide + Oxaloacetate | cytoplasmic | - | - | -
L-Glutamine + H2O => L-Glutamate + Ammonia | L-Glutamine + H2O → Ammonia + L-Glutamate | cytoplasmic | - | - | -
(S)-1-Pyrroline-5-carboxylate + NAD+ + 2 H2O => L-Glutamate + NADH + H+ | (S)-1-Pyrroline-5-carboxylate + NAD+ + 2 H2O → NADH + L-Glutamate + H+ | cytoplasmic | - | - | -

Subsystem: Alanine, aspartate and glutamate metabolism